Pathway: Other glycan degradation - Escherichia coli APEC O78 (APEC)
KEGG pathway ecoa00511
Organism: Escherichia coli APEC O78 (APEC) (Prokaryotes > Bacteria > Enterobacteria > Escherichia)
Derived from the reference map by orthology, which does not show that the pathway is active here.
Class: Metabolism > Glycan biosynthesis and metabolism

Genes
  APECO78_05240: beta-D-galactosidase [K01190; EC 3.2.1.23]
  ebgA (APECO78_19185): cryptic beta-D-galactosidase subunit alpha [K12111; EC 3.2.1.23]
  APECO78_19190: cryptic beta-D-galactosidase subunit beta [K12112]
